Leptospira_interrogans_serovar_Lai_str._56601_SEED_model (yw595/SEED): Isoleucine degradation
Organism: Leptospira interrogans serovar Lai str. 56601
4 reactions and 10 genes.

reaction | equation | compartment | EC | gene rule | PMID
L-Isoleucine:2-oxoglutarate aminotransferase | 2-Oxoglutarate + L-Isoleucine <-> L-Glutamate + 3MOP | cytosol | 2.6.1.42 | peg.4359 | -
(2S,3S)-3-Hydroxy-2-methylbutanoyl-CoA hydro-liase | 2-methyl-3-hydroxy-butyryl-CoA <-> H2O + Tiglyl-CoA | cytosol | 4.2.1.17 | (peg.1198) or (peg.3365) or (peg.3643) or (peg.73) or (peg.918) | -
Propanoyl-CoA:acetyl-CoA C-acyltransferase | Acetyl-CoA + Propionyl-CoA <-> CoA + 2-Methylacetoacetyl-CoA | cytosol | 2.3.1.16 | (peg.3134) or (peg.457) | -
(S)-2-methylbutanoyl-CoA:oxygen 2,3-oxidoreductase | O2 + 2 2-Methylbutyryl-CoA -> 2 H2O + 2 Tiglyl-CoA | cytosol | 1.3.99.2 | (peg.3142) or (peg.3626) | -

Genes: peg.4359, peg.1198, peg.3365, peg.3643, peg.73, peg.918, peg.3134, peg.457, peg.3142, peg.3626